Sulfur metabolism in Salmonella enterica subsp enterica serovar Montevideo str CT 02035318
Subsystem of AGORA2 Salmonella enterica subsp enterica serovar Montevideo str CT 02035318, a genome-scale metabolic model of Salmonella enterica subsp enterica serovar Montevideo str CT 02035318, version 2.01. It holds 6 reactions and 8 genes.

1. Adenosine phosphosulfate reductase (Menaquinol), EC 1.8.4.8
   Menaquinol 8 + Phosphoadenosine phosphosulfate → 2 proton + Menaquinone 8 + adenosine 3,5-bismonophosphate(4-) + Sulfite  (cytosol)
   Genes: 984241.3.3071_12.peg

2. sulfite reductase (NADPH2), EC 1.8.1.2
   5 proton + 3 Nicotinamide adenine dinucleotide phosphate - reduced + Sulfite → 3 Water + Hydrogen sulfide + 3 Nicotinamide adenine dinucleotide phosphate  (cytosol)
   Genes: 984241.3.3069_15.peg or 984241.3.3070_14.peg

3. Thiosulfate Sulfurtransferase, EC 2.8.1.1
   hydrogen cyanide + thiosulfate(2-) ⇌ proton + Sulfite + thiocyanate  (cytosol)
   Genes: SEEM5318_RS07595
   MetaNetX MNXR68599

4. Sulfate adenyltransferase, EC 2.7.7.4
   ATP + GTP + Water + sulfate → 5-adenylyl sulfate(2-) + GDP + hydrogenphosphate + Diphosphate  (cytosol)
   Genes: SEEM5318_RS02165 and SEEM5318_RS02170
   MetaNetX MNXR69878

5. AMP,sulfite:thioredoxin-disulfide oxidoreductase(adenosine-5-phosphosulfate-forming), EC 1.8.4.10
   Water + Phosphoadenosine phosphosulfate + Reduced thioredoxin → AMP + 2 proton + hydrogenphosphate + Sulfite + Oxidized thioredoxin  (cytosol)
   Genes: SEEM5318_RS15030 and unknown gene
   MetaNetX MNXR81713

6. Thioredoxin reductase (EC 1.8.1.9)
   proton + Nicotinamide adenine dinucleotide phosphate - reduced + Oxidized thioredoxin ⇌ Nicotinamide adenine dinucleotide phosphate + Reduced thioredoxin  (cytosol)
   Genes: SEEM5318_RS04755
   MetaNetX MNXR84310